One subsystem of Path2Models BMID000000140563, a genome-scale metabolic model of Kineococcus radiotolerans (strain ATCC BAA-149 / DSM 14245 / SRS30216): 9 reactions and 9 genes.
The model assigns no subsystems; reactions are grouped by the KEGG pathway of their KEGG reaction, so a group may be only a fragment of its pathway. Arrows are two-way because the pipeline did not curate directions.

reaction | equation | compartment | EC | gene rule | PMID
Acetyl-CoA:acetyl-CoA C-acetyltransferase | CoA + acetoacetyl-CoA(4-) ⇌ 2 acetyl-CoA(4-) | intracellular | 2.3.1.16, 2.3.1.9 | Krad_4028 | -
2-Oxoadipate:lipoamde 2-oxidoreductase(decarboxylating and acceptor-succinylating) | 2 H(+) + 2-oxoadipate(2-) + Enzyme N6-(lipoyl)lysine ⇌ CO(2) + [Dihydrolipoyllysine-residue succinyltransferase] S-glutaryldihydrolipoyllysine | intracellular | 1.2.4.2 | Krad_1228 | -
Glutaryl-CoA:dihydrolipoamide S-succinyltransferase | dihydrolipoylprotein + glutaryl-CoA(5-) ⇌ CoA + [Dihydrolipoyllysine-residue succinyltransferase] S-glutaryldihydrolipoyllysine | intracellular | 2.3.1.61 | Krad_3279 | -
Glutaryl-CoA:(acceptor) 2,3-oxidoreductase (decarboxylating) | CO(2) + crotonoyl-CoA(4-) + a reduced electron-transfer flavoprotein ⇌ Electron-transferring flavoprotein + glutaryl-CoA(5-) | intracellular | 1.3.8.6, 1.3.99.7 | Krad_3505 | -
(S)-3-Hydroxybutanoyl-CoA hydro-lyase | H2O + crotonoyl-CoA(4-) ⇌ (S)-3-hydroxybutanoyl-CoA(4-) | intracellular | 4.2.1.-, 4.2.1.116, 4.2.1.17, 4.2.1.55 | MetaCyc_GI4N_4191_MONOMER | -
(S)-3-Hydroxybutanoyl-CoA:NAD+ oxidoreductase | H(+) + NADH(2-) + acetoacetyl-CoA(4-) ⇌ (S)-3-hydroxybutanoyl-CoA(4-) + NAD(+) | intracellular | 1.1.1.157, 1.1.1.211, 1.1.1.35 | Krad_1916 | -
4-Trimethylammoniobutanal:NAD+ 1-oxidoreductase | H2O + NAD(+) + 4-trimethylammoniobutanal ⇌ 2 H(+) + NADH(2-) + 4-(trimethylammonio)butanoate | intracellular | 1.2.1.3, 1.2.1.47 | Krad_3272 | -
Butanoyl-CoA:(acceptor) 2,3-oxidoreductase | H(+) + NADH(2-) + crotonoyl-CoA(4-) ⇌ butanoyl-CoA + NAD(+) | intracellular | 1.3.1.44, 1.3.8.1, 1.3.99.2 | Krad_4030 | -
N6-(L-1,3-Dicarboxypropyl)-L-lysine:NAD+ oxidoreductase | H2O + L-saccharopine + NAD(+) ⇌ H(+) + NADH(2-) + allysine zwitterion + L-glutamate | intracellular | 1.5.1.9 | MetaCyc_GI4N_126_MONOMER | -

Subsystem: Lysine degradation